One subsystem of SRR22360819_bin.4 (ParkinsonLab/Chicken_microbiome), a genome-scale metabolic model of an organism or community that the file does not name: 7 reactions and 3 genes.

- ATP + L-Lyxulose => H+ + ADP + L-Xylulose 1-phosphate in the cytosol. ATP:L-xylulose 1-phosphotransferase (EC 2.7.1.5), encoded by k141_170854_6388_4988.
- L-Xylulose 1-phosphate <=> Glycerone-phosphate + Glycolaldehyde in the cytosol. L-xylulose 1-phosphate glycolaldehyde-lyase (glycerone-phosphate-forming) (EC 4.1.2.19), encoded by k141_170854_3741_2956.
- L-Rhamnulose 1-phosphate <=> Glycerone-phosphate + L-Lactaldehyde in the cytosol. L-Rhamnulose-1-phosphate lactaldehyde-lyase (EC 4.1.2.19), encoded by k141_170854_3741_2956.
- L-Rhamnose <=> L-Rhamnulose in the cytosol. L-Rhamnose ketol-isomerase (EC 5.3.1.14), encoded by k141_170854_4977_3775.
- ATP + L-Rhamnulose => H+ + ADP + L-Rhamnulose 1-phosphate in the cytosol. ATP:L-rhamnulose 1-phosphotransferase (EC 2.7.1.5), encoded by k141_170854_6388_4988.
- beta-L-Rhamnose <=> L-Rhamnulose in the cytosol. L-Rhamnose ketol-isomerase (EC 5.3.1.14), encoded by k141_170854_4977_3775.
- alpha-L-Rhamnose <=> L-Rhamnulose in the cytosol. L-Rhamnose ketol-isomerase (EC 5.3.1.14), encoded by k141_170854_4977_3775.

Genes: k141_170854_3741_2956, k141_170854_6388_4988, k141_170854_4977_3775

Subsystem: L-rhamnose degradation I